output_orthofinder_from_CFT073 (PaulineGHG/aucomana): thiamine salvage IV (yeast)
Organism: an organism or community that the file does not name
3 reactions and 4 genes.

- 4-amino-2-methyl-5-(phosphooxymethyl)pyrimidine + ATP -> 4-amino-2-methyl-5-(diphosphooxymethyl)pyrimidine + ADP in the cytosol. Phosphomethylpyrimidine kinase, encoded by EC042_2335.
- 4-methyl-5-(2-phosphooxyethyl)thiazole + 4-amino-2-methyl-5-(diphosphooxymethyl)pyrimidine + H+ -> thiamine phosphate + diphosphate in the cytosol. Thiamine-phosphate pyrophosphorylase, encoded by EC042_4360.
- ATP + 5-(2-hydroxyethyl)-4-methylthiazole -> H+ + ADP + 4-methyl-5-(2-phosphooxyethyl)thiazole in the cytosol. Hydroxyethylthiazole kinase, encoded by (EC042_2336) or (EC042_0462).

Genes: EC042_2335, EC042_4360, EC042_2336, EC042_0462